Cardiolipin Biosynthesis CL(18:2(9Z,12Z)/20:4(5Z,8Z,11Z,14Z)/22:5(7Z,10Z,13Z,16Z,19Z)/22:5(4Z,7Z,10Z,13Z,16Z)) (SMP0079670, PW080686)

Organism: Bos taurus
Category: Metabolite Pathway / Metabolic
Propagated by homology from SMP0029472

Summary
Cardiolipin (CL) is an important component of the inner mitochondrial membrane where it constitutes about 20% of the total lipid composition. It is essential for the optimal function of numerous enzymes that are involved in mitochondrial energy metabolism. (Wikipedia) Cardiolipin biosynthesis occurs mainly in the mitochondria, but there also exists an alternative synthesis route for CDP-diacylglycerol that takes place in the endoplasmic reticulum. This second route may supplement this pathway. All membrane-localized enzymes are coloured dark green in the image. First, dihydroxyacetone phosphate (or glycerone phosphate) from glycolysis is used by the cytosolic enzyme glycerol-3-phosphate dehydrogenase [NAD(+)] to synthesize sn-glycerol 3-phosphate. Second, the mitochondrial outer membrane enzyme glycerol-3-phosphate acyltransferase esterifies an acyl-group to the sn-1 position of sn-glycerol 3-phosphate to form 1-acyl-sn-glycerol 3-phosphate (lysophosphatidic acid or LPA). Third, the enzyme 1-acyl-sn-glycerol-3-phosphate acyltransferase converts LPA into phosphatidic acid (PA or 1,2-diacyl-sn-glycerol 3-phosphate) by esterifying an acyl-group to the sn-2 position of the glycerol backbone. PA is then transferred to the inner mitochondrial membrane to continue cardiolipin synthesis. Fourth, magnesium-dependent phosphatidate cytidylyltransferase catalyzes the conversion of PA into CDP-diacylglycerol. Fifth, CDP-diacylglycerol--glycerol-3-phosphate 3-phosphatidyltransferase synthesizes phosphatidylglycerophosphate (PGP). Sixth, phosphatidylglycerophosphatase and protein-tyrosine phosphatase dephosphorylates PGP to form phosphatidylglycerol (PG). Last, cardiolipin synthase catalyzes the synthesis of cardiolipin by transferring a phosphatidyl group from a second CDP-diacylglycerol to PG. It requires a divalent metal cation cofactor.

Reactions and transport
1. NADH + Dihydroxyacetone phosphate + Hydrogen Ion => NAD + Glycerol 3-phosphate; catalyst: Glycerol-3-phosphate dehydrogenase [NAD(+)], cytoplasmic (GPD1)
2. Linoleoyl-CoA + Glycerol 3-phosphate => Coenzyme A + LPA(18:2(9Z,12Z)/0:0); catalyst: Dihydroxyacetone phosphate acyltransferase (GNPAT)
3. Arachidonyl-CoA + LPA(18:2(9Z,12Z)/0:0) => Coenzyme A + PA(18:2(9Z,12Z)/20:4(5Z,8Z,11Z,14Z)); catalyst: 1-acyl-sn-glycerol-3-phosphate acyltransferase delta (AGPAT4)
4. Transport: PA(18:2(9Z,12Z)/20:4(5Z,8Z,11Z,14Z)) [Mitochondrial Outer Membrane] => PA(18:2(9Z,12Z)/20:4(5Z,8Z,11Z,14Z)) [Mitochondrial Inner Membrane]
5. Cytidine triphosphate + PA(18:2(9Z,12Z)/20:4(5Z,8Z,11Z,14Z)) => CDP-DG(18:2(9Z,12Z)/20:4(5Z,8Z,11Z,14Z)) + Pyrophosphate; catalyst: Phosphatidate cytidylyltransferase 2 (CDS2); EC 2.7.7.41
6. CDP-DG(18:2(9Z,12Z)/20:4(5Z,8Z,11Z,14Z)) + Glycerol 3-phosphate => Cytidine monophosphate + PGP(18:2(9Z,12Z)/20:4(5Z,8Z,11Z,14Z)); catalyst: CDP-diacylglycerol--glycerol-3-phosphate 3-phosphatidyltransferase, mitochondrial (PGS1); EC 2.7.8.5
7. Water + PGP(18:2(9Z,12Z)/20:4(5Z,8Z,11Z,14Z)) => PG(18:2(9Z,12Z)/20:4(5Z,8Z,11Z,14Z)) + Phosphate; catalyst: Protein tyrosine phosphatase, mitochondrial 1 (PTPMT1)
8. PG(18:2(9Z,12Z)/20:4(5Z,8Z,11Z,14Z)) + CDP-DG(22:5(7Z,10Z,13Z,16Z,19Z)/22:5(4Z,7Z,10Z,13Z,16Z)) => Cytidine monophosphate + CL(18:2(9Z,12Z)/20:4(5Z,8Z,11Z,14Z)/22:5(7Z,10Z,13Z,16Z,19Z)/22:5(4Z,7Z,10Z,13Z,16Z)); catalyst: CRLS1 protein (CRLS1)

Linked pathways
Glycolysis via Dihydroxyacetone phosphate

Proteins
Glycerol-3-phosphate dehydrogenase [NAD(+)], cytoplasmic (GPD1, Q5EA88); Phosphatidate cytidylyltransferase 2 (CDS2, A0JNC1); Dihydroxyacetone phosphate acyltransferase (GNPAT, A4IF87); CDP-diacylglycerol--glycerol-3-phosphate 3-phosphatidyltransferase, mitochondrial (PGS1, Q2KJ28); CRLS1 protein (CRLS1, A5PJS7); Protein tyrosine phosphatase, mitochondrial 1 (PTPMT1, Q2NKZ7); 1-acyl-sn-glycerol-3-phosphate acyltransferase delta (AGPAT4, Q5E9R2)

Metabolites
Arachidonyl-CoA; CDP-DG(18:2(9Z,12Z)/20:4(5Z,8Z,11Z,14Z)); CDP-DG(22:5(7Z,10Z,13Z,16Z,19Z)/22:5(4Z,7Z,10Z,13Z,16Z)); CL(18:2(9Z,12Z)/20:4(5Z,8Z,11Z,14Z)/22:5(7Z,10Z,13Z,16Z,19Z)/22:5(4Z,7Z,10Z,13Z,16Z)); Coenzyme A; Cytidine monophosphate; Cytidine triphosphate; Dihydroxyacetone phosphate; Glycerol 3-phosphate; Hydrogen Ion; LPA(18:2(9Z,12Z)/0:0); Linoleoyl-CoA; NAD; NADH; PA(18:2(9Z,12Z)/20:4(5Z,8Z,11Z,14Z)); PG(18:2(9Z,12Z)/20:4(5Z,8Z,11Z,14Z)); PGP(18:2(9Z,12Z)/20:4(5Z,8Z,11Z,14Z)); Phosphate; Pyrophosphate; Water

References
PMID 22409430, PMID 16305752, PMID 19393038